One subsystem of Nmeningitidis (ParkinsonLab/Architect), a genome-scale metabolic model of an organism or community that the file does not name: 14 reactions and 10 genes.

- ATP; Adenosine 5'-triphosphate + Biotin; D-Biotin; Vitamin H; Coenzyme R => Diphosphate; Diphosphoric acid; Pyrophosphate; Pyrophosphoric acid; PPi + Biotinyl-5'-AMP in the cytosol. biotin:CoA ligase (AMP-forming); biotin:apo-[carboxylase] ligase (AMP-forming); ATP:biotin adenylyltransferase (EC 6.3.4.15), encoded by AAF42394_pep_chromosome_ASM880v1_Chromosome_2196921_2198699__1_gene_NMB2075_transcript_AAF42394_gene_biotype_protein_coding_transcript_biotype_protein_coding_description_BirA_protein_Bvg_accessory_factor.
- Biotinyl-5'-AMP + Apo-[carboxylase]; [Biotin carboxyl-carrier protein]-L-lysine <=> AMP; Adenosine 5'-monophosphate; Adenylic acid; Adenylate; 5'-AMP; 5'-Adenylic acid; 5'-Adenosine monophosphate; Adenosine 5'-phosphate + Holo-[carboxylase]; Biotin-carboxyl-carrier protein; [Biotin carboxyl-carrier protein]-biotin-N6-L-lysine; [Biotin carboxyl-carrier protein]-N6-biotinyl-L-lysine in the cytosol. Biotinyl-5'-AMP:apo-[carboxylase] ligase (AMP-forming) (EC 6.3.4.15), encoded by AAF42394_pep_chromosome_ASM880v1_Chromosome_2196921_2198699__1_gene_NMB2075_transcript_AAF42394_gene_biotype_protein_coding_transcript_biotype_protein_coding_description_BirA_protein_Bvg_accessory_factor.
- 6-Carboxyhexanoyl-CoA; Pimeloyl-CoA + L-Alanine; L-2-Aminopropionic acid; L-alpha-Alanine <=> 8-Amino-7-oxononanoate; 8-Amino-7-oxononanoic acid; 7-Keto-8-aminopelargonic acid; KAPA + CoA; Coenzyme A; CoA-SH + CO2; Carbon dioxide in the cytosol. 6-Carboxyhexanoyl-CoA:L-alanine C-carboxyhexanoyltransferase (decarboxylating) (EC 2.3.1.47), encoded by AAF40909_pep_chromosome_ASM880v1_Chromosome_494237_495379_1_gene_NMB0472_transcript_AAF40909_gene_biotype_protein_coding_transcript_biotype_protein_coding_gene_symbol_bioF_description_8_amino_7_oxononanoate_synthase.
- ATP; Adenosine 5'-triphosphate + 7,8-Diaminononanoate; 7,8-Diaminopelargonic acid; DAPA + CO2; Carbon dioxide => ADP; Adenosine 5'-diphosphate + Orthophosphate; Phosphate; Phosphoric acid; Orthophosphoric acid + Dethiobiotin; Desthiobiotin in the cytosol. 7,8-Diaminononanoate:carbon-dioxide cyclo-ligase (EC 6.3.3.3), encoded by AAF41146_pep_chromosome_ASM880v1_Chromosome_764895_765542_1_gene_NMB0733_transcript_AAF41146_gene_biotype_protein_coding_transcript_biotype_protein_coding_gene_symbol_bioD_description_dethiobiotin_synthase.
- Malonyl-[acp] methyl ester; Malonyl-[acyl-carrier protein] methyl ester + Malonyl-[acyl-carrier protein]; Malonyl-[acp] <=> 3-Ketoglutaryl-[acp] methyl ester; 3-Ketoglutaryl-[acyl-carrier protein] methyl ester + CO2; Carbon dioxide + Acyl-carrier protein; ACP; [Acyl-carrier protein]; Holo-[acyl-carrier protein] in the cytosol. malonyl-[acyl-carrier protein]-methyl-ester:malonyl-[acyl-carrier protein] C-acyltransferase (EC 2.3.1.179), encoded by AAF40675_pep_chromosome_ASM880v1_Chromosome_226506_227753__1_gene_NMB0219_transcript_AAF40675_gene_biotype_protein_coding_transcript_biotype_protein_coding_gene_symbol_fabF_1_description_3_oxoacyl__acyl_carrier_protein__synthase_II.
- Glutaryl-[acp] methyl ester; Glutaryl-[acyl-carrier protein] methyl ester + Malonyl-[acyl-carrier protein]; Malonyl-[acp] <=> 3-Ketopimeloyl-[acp] methyl ester; 3-Ketopimeloyl-[acyl-carrier protein] methyl ester + CO2; Carbon dioxide + Acyl-carrier protein; ACP; [Acyl-carrier protein]; Holo-[acyl-carrier protein] in the cytosol. glutaryl-[acp]-methyl-ester:malonyl-[acyl-carrier protein] C-acyltransferase (decarboxylating) (EC 2.3.1.179), encoded by AAF40675_pep_chromosome_ASM880v1_Chromosome_226506_227753__1_gene_NMB0219_transcript_AAF40675_gene_biotype_protein_coding_transcript_biotype_protein_coding_gene_symbol_fabF_1_description_3_oxoacyl__acyl_carrier_protein__synthase_II.
- Pimeloyl-[acyl-carrier protein]; Pimeloyl-[acp]; Pimelyl-[acyl-carrier protein]; Pimelyl-[acp]; 7-Hydroxy-7-oxoheptanoyl-[acyl-carrier protein] + L-Alanine; L-2-Aminopropionic acid; L-alpha-Alanine <=> 8-Amino-7-oxononanoate; 8-Amino-7-oxononanoic acid; 7-Keto-8-aminopelargonic acid; KAPA + Acyl-carrier protein; ACP; [Acyl-carrier protein]; Holo-[acyl-carrier protein] + CO2; Carbon dioxide in the cytosol. pimeloyl-[acyl-carrier protein]:L-alanine C-pimeloyltransferase (decarboxylating) (EC 2.3.1.47), encoded by AAF40909_pep_chromosome_ASM880v1_Chromosome_494237_495379_1_gene_NMB0472_transcript_AAF40909_gene_biotype_protein_coding_transcript_biotype_protein_coding_gene_symbol_bioF_description_8_amino_7_oxononanoate_synthase.
- S-Adenosyl-L-methionine; S-Adenosylmethionine; AdoMet; SAM + 8-Amino-7-oxononanoate; 8-Amino-7-oxononanoic acid; 7-Keto-8-aminopelargonic acid; KAPA + H+; Hydron <=> S-Adenosyl-4-methylthio-2-oxobutanoate; S-Adenosyl-4-(methylsulfanyl)-2-oxobutanoate + 7,8-Diaminononanoate; 7,8-Diaminopelargonic acid; DAPA in the cytosol. S-Adenosyl-L-methionine:8-amino-7-oxononanoate aminotransferase (EC 2.6.1.62), encoded by AAF41145_pep_chromosome_ASM880v1_Chromosome_763597_764898_1_gene_NMB0732_transcript_AAF41145_gene_biotype_protein_coding_transcript_biotype_protein_coding_gene_symbol_bioA_description_adenosylmethionine_8_amino_7_oxononanoate_aminotransferase.
- 3-Ketopimeloyl-[acp] methyl ester; 3-Ketopimeloyl-[acyl-carrier protein] methyl ester + NADPH; TPNH; Reduced nicotinamide adenine dinucleotide phosphate + H+; Hydron <=> 3-Hydroxypimeloyl-[acp] methyl ester; 3-Hydroxypimeloyl-[acyl-carrier protein] methyl ester + NADP+; NADP; Nicotinamide adenine dinucleotide phosphate; beta-Nicotinamide adenine dinucleotide phosphate; TPN; Triphosphopyridine nucleotide; beta-NADP+ in the cytosol. 3-hydroxypimeloyl-[acp]-methyl-ester:NADP+ oxidoreductase (EC 1.1.1.100), encoded by AAF42251_pep_chromosome_ASM880v1_Chromosome_2020138_2020884_1_gene_NMB1921_transcript_AAF42251_gene_biotype_protein_coding_transcript_biotype_protein_coding_gene_symbol_fabG_2_description_3_oxoacyl__acyl_carrier_protein__reductase or AAF42050_pep_chromosome_ASM880v1_Chromosome_1778329_1779057_1_gene_NMB1702_transcript_AAF42050_gene_biotype_protein_coding_transcript_biotype_protein_coding_gene_symbol_fabG_1_description_3_oxoacyl__acyl_carrier_protein__reductase.
- 3-Ketoglutaryl-[acp] methyl ester; 3-Ketoglutaryl-[acyl-carrier protein] methyl ester + NADPH; TPNH; Reduced nicotinamide adenine dinucleotide phosphate + H+; Hydron <=> 3-Hydroxyglutaryl-[acp] methyl ester; 3-Hydroxyglutaryl-[acyl-carrier protein] methyl ester + NADP+; NADP; Nicotinamide adenine dinucleotide phosphate; beta-Nicotinamide adenine dinucleotide phosphate; TPN; Triphosphopyridine nucleotide; beta-NADP+ in the cytosol. 3-hydroxyglutaryl-[acp]-methyl-ester:NADP+ oxidoreductase (EC 1.1.1.100), encoded by AAF42251_pep_chromosome_ASM880v1_Chromosome_2020138_2020884_1_gene_NMB1921_transcript_AAF42251_gene_biotype_protein_coding_transcript_biotype_protein_coding_gene_symbol_fabG_2_description_3_oxoacyl__acyl_carrier_protein__reductase or AAF42050_pep_chromosome_ASM880v1_Chromosome_1778329_1779057_1_gene_NMB1702_transcript_AAF42050_gene_biotype_protein_coding_transcript_biotype_protein_coding_gene_symbol_fabG_1_description_3_oxoacyl__acyl_carrier_protein__reductase.
- 3-Hydroxyglutaryl-[acp] methyl ester; 3-Hydroxyglutaryl-[acyl-carrier protein] methyl ester <=> Enoylglutaryl-[acp] methyl ester; Enoylglutaryl-[acyl-carrier protein] methyl ester + H2O; Water in the cytosol. 3-hydroxyglutaryl-[acp]-methyl-ester hydro-lyase (EC 4.2.1.59), encoded by AAF40636_pep_chromosome_ASM880v1_Chromosome_176292_176741__1_gene_NMB0179_transcript_AAF40636_gene_biotype_protein_coding_transcript_biotype_protein_coding_gene_symbol_fabZ_description__3R__hydroxymyristoyl__acyl_carrier_protein__dehydratase.
- Pimeloyl-[acyl-carrier protein] methyl ester; Pimeloyl-[acp] methyl ester; Pimelyl-[acyl-carrier protein] methyl ester; Pimelyl-[acp] methyl ester + H2O; Water <=> Pimeloyl-[acyl-carrier protein]; Pimeloyl-[acp]; Pimelyl-[acyl-carrier protein]; Pimelyl-[acp]; 7-Hydroxy-7-oxoheptanoyl-[acyl-carrier protein] + Methanol; Methyl alcohol; CH3OH in the cytosol. pimeloyl-[acyl-carrier protein]-methyl-ester hydrolase (EC 3.1.1.85), encoded by AAF40724_pep_chromosome_ASM880v1_Chromosome_272545_273294_1_gene_NMB0270_transcript_AAF40724_gene_biotype_protein_coding_transcript_biotype_protein_coding_description_putative_bioH_protein.
- 3-Hydroxypimeloyl-[acp] methyl ester; 3-Hydroxypimeloyl-[acyl-carrier protein] methyl ester <=> Enoylpimeloyl-[acp] methyl ester; Enoylpimeloyl-[acyl-carrier protein] methyl ester + H2O; Water in the cytosol. 3-hydroxypimeloyl-[acp]-methyl-ester hydro-lyase (EC 4.2.1.59), encoded by AAF40636_pep_chromosome_ASM880v1_Chromosome_176292_176741__1_gene_NMB0179_transcript_AAF40636_gene_biotype_protein_coding_transcript_biotype_protein_coding_gene_symbol_fabZ_description__3R__hydroxymyristoyl__acyl_carrier_protein__dehydratase.
- S-Adenosyl-L-methionine; S-Adenosylmethionine; AdoMet; SAM + Malonyl-[acyl-carrier protein]; Malonyl-[acp] <=> S-Adenosyl-L-homocysteine; S-Adenosylhomocysteine + Malonyl-[acp] methyl ester; Malonyl-[acyl-carrier protein] methyl ester in the cytosol. S-adenosyl-L-methionine:malonyl-[acyl-carrier protein] O-methyltransferase (EC 2.1.1.197), encoded by AAF40911_pep_chromosome_ASM880v1_Chromosome_496024_496806_1_gene_NMB0474_transcript_AAF40911_gene_biotype_protein_coding_transcript_biotype_protein_coding_description_putative_biotin_synthesis_protein_BioC.

Genes: AAF42394_pep_chromosome_ASM880v1_Chromosome_2196921_2198699__1_gene_NMB2075_transcript_AAF42394_gene_biotype_protein_coding_transcript_biotype_protein_coding_description_BirA_protein_Bvg_accessory_factor, AAF41146_pep_chromosome_ASM880v1_Chromosome_764895_765542_1_gene_NMB0733_transcript_AAF41146_gene_biotype_protein_coding_transcript_biotype_protein_coding_gene_symbol_bioD_description_dethiobiotin_synthase, AAF40909_pep_chromosome_ASM880v1_Chromosome_494237_495379_1_gene_NMB0472_transcript_AAF40909_gene_biotype_protein_coding_transcript_biotype_protein_coding_gene_symbol_bioF_description_8_amino_7_oxononanoate_synthase, AAF41145_pep_chromosome_ASM880v1_Chromosome_763597_764898_1_gene_NMB0732_transcript_AAF41145_gene_biotype_protein_coding_transcript_biotype_protein_coding_gene_symbol_bioA_description_adenosylmethionine_8_amino_7_oxononanoate_aminotransferase, AAF40911_pep_chromosome_ASM880v1_Chromosome_496024_496806_1_gene_NMB0474_transcript_AAF40911_gene_biotype_protein_coding_transcript_biotype_protein_coding_description_putative_biotin_synthesis_protein_BioC, AAF40724_pep_chromosome_ASM880v1_Chromosome_272545_273294_1_gene_NMB0270_transcript_AAF40724_gene_biotype_protein_coding_transcript_biotype_protein_coding_description_putative_bioH_protein, AAF40675_pep_chromosome_ASM880v1_Chromosome_226506_227753__1_gene_NMB0219_transcript_AAF40675_gene_biotype_protein_coding_transcript_biotype_protein_coding_gene_symbol_fabF_1_description_3_oxoacyl__acyl_carrier_protein__synthase_II, AAF42251_pep_chromosome_ASM880v1_Chromosome_2020138_2020884_1_gene_NMB1921_transcript_AAF42251_gene_biotype_protein_coding_transcript_biotype_protein_coding_gene_symbol_fabG_2_description_3_oxoacyl__acyl_carrier_protein__reductase, AAF42050_pep_chromosome_ASM880v1_Chromosome_1778329_1779057_1_gene_NMB1702_transcript_AAF42050_gene_biotype_protein_coding_transcript_biotype_protein_coding_gene_symbol_fabG_1_description_3_oxoacyl__acyl_carrier_protein__reductase, AAF40636_pep_chromosome_ASM880v1_Chromosome_176292_176741__1_gene_NMB0179_transcript_AAF40636_gene_biotype_protein_coding_transcript_biotype_protein_coding_gene_symbol_fabZ_description__3R__hydroxymyristoyl__acyl_carrier_protein__dehydratase

Subsystem: Biotin metabolism